# Cardiolipin Biosynthesis CL(22:6(4Z,7Z,10Z,13Z,16Z,19Z)/20:2(11Z,14Z)/20:4(5Z,8Z,11Z,14Z)/18:1(9Z)) (SMP0331670)

Organism: Mus musculus
Category: Metabolite Pathway / Metabolic

## Description
Cardiolipin (CL) is an important component of the inner mitochondrial membrane where it constitutes about 20% of the total lipid composition. It is essential for the optimal function of numerous enzymes that are involved in mitochondrial energy metabolism (Wikipedia). Cardiolipin biosynthesis occurs mainly in the mitochondria, but there also exists an alternative synthesis route for CDP-diacylglycerol that takes place in the endoplasmic reticulum. This second route may supplement this pathway. All membrane-localized enzymes are coloured dark green in the image. First, dihydroxyacetone phosphate (or glycerone phosphate) from glycolysis is used by the cytosolic enzyme glycerol-3-phosphate dehydrogenase [NAD(+)] to synthesize sn-glycerol 3-phosphate. Second, the mitochondrial outer membrane enzyme glycerol-3-phosphate acyltransferase esterifies an acyl-group to the sn-1 position of sn-glycerol 3-phosphate to form 1-acyl-sn-glycerol 3-phosphate (lysophosphatidic acid or LPA). Third, the enzyme 1-acyl-sn-glycerol-3-phosphate acyltransferase converts LPA into phosphatidic acid (PA or 1,2-diacyl-sn-glycerol 3-phosphate) by esterifying an acyl-group to the sn-2 position of the glycerol backbone. PA is then transferred to the inner mitochondrial membrane to continue cardiolipin synthesis. Fourth, magnesium-dependent phosphatidate cytidylyltransferase catalyzes the conversion of PA into CDP-diacylglycerol. Fifth, CDP-diacylglycerol--glycerol-3-phosphate 3-phosphatidyltransferase synthesizes phosphatidylglycerophosphate (PGP). Sixth, phosphatidylglycerophosphatase and protein-tyrosine phosphatase dephosphorylates PGP to form phosphatidylglycerol (PG). Last, cardiolipin synthase catalyzes the synthesis of cardiolipin by transferring a phosphatidyl group from a second CDP-diacylglycerol to PG. It requires a divalent metal cation cofactor.

## References
PMID 3027100, PMID 3755721, PMID 3015943, PMID 1721057, PMID 16682971, PMID 16141072